Propanoate metabolism in Methylomicrobium alcaliphilum (strain DSM 19304 / NCIMB 14124 / VKM B-2133 / 20Z)
Subsystem of Path2Models BMID000000140430, a genome-scale metabolic model of Methylomicrobium alcaliphilum (strain DSM 19304 / NCIMB 14124 / VKM B-2133 / 20Z). It holds 11 reactions and 15 genes.
The model assigns no subsystems; reactions are grouped by the KEGG pathway of their KEGG reaction, so a group may be only a fragment of its pathway. Arrows are two-way because the pipeline did not curate directions.

1. Acetyl-CoA:carbon-dioxide ligase (ADP-forming) (MNXR358_i), EC 6.4.1.2
   H(+) + malonyl-CoA(5-) + ADP + phosphate ⇌ acetyl-CoA(4-) + ATP + bicarbonate  (intracellular)
   Genes: MEALZ_1485 or MEALZ_2297 or MEALZ_2298 or MEALZ_3462

2. (2S,3R)-3-Hydroxybutane-1,2,3-tricarboxylate hydro-lyase (MNXR3548_i), EC 4.2.1.99
   (2S,3R)-3-hydroxybutane-1,2,3-tricarboxylate ⇌ (Z)-but-2-ene-1,2,3-tricarboxylate + H2O  (intracellular)
   Genes: MEALZ_3025 or MetaCyc_GJFB_3040_MONOMER

3. ATP:propanoate adenylyltransferase (MNXR5887_i), EC 2.8.3.1, 6.2.1.1, 6.2.1.17
   H(+) + ATP + propionate ⇌ diphosphate(3-) + propanoyl-AMP(1-)  (intracellular)
   Genes: MEALZ_2864

4. Propionyladenylate:CoA propionyltransferase (MNXR5630_i), EC 6.2.1.1, 6.2.1.17
   H(+) + AMP + propionyl-CoA(4-) ⇌ CoA + propanoyl-AMP(1-)  (intracellular)
   Genes: MEALZ_2864

5. ATP:propanoate phosphotransferase (MNXR4375_i), EC 2.7.2.1, 2.7.2.15
   ATP + propionate ⇌ propanoyl phosphate + ADP  (intracellular)
   Genes: MEALZ_2853

6. propanoyl-CoA:phosphate propanoyltransferase (MNXR4501_i), EC 2.3.1.8, 2.3.1.n10
   CoA + propanoyl phosphate ⇌ propionyl-CoA(4-) + phosphate  (intracellular)
   Genes: MEALZ_2342

7. 1-aminocyclopropane-1-carboxylate aminohydrolase (isomerizing) (MNXR8529_i), EC 3.5.99.7
   NH4(+) + 2-oxobutanoate ⇌ 1-aminocyclopropanecarboxylic acid zwitterion + H2O  (intracellular)
   Genes: MEALZ_1623 or MetaCyc_GJFB_1638_MONOMER

8. 2-Hydroxybutyrate:NAD+ oxidoreductase (MNXR96_i), EC 1.1.1.27
   H(+) + NADH(2-) + 2-oxobutanoate ⇌ 2-hydroxybutyrate + NAD(+)  (intracellular)
   Genes: MEALZ_0534

9. Propane-1,3-diol:NAD+ 1-oxidoreductase (MNXR15038_i), EC 1.1.1.1, 1.1.1.202
   H(+) + NADH(2-) + propanal ⇌ propan-1-ol + NAD(+)  (intracellular)
   Genes: MetaCyc_GJFB_1389_MONOMER

10. Succinate:CoA ligase (ADP-forming) (MNXR4958_i), EC 6.2.1.4, 6.2.1.5
   ADP + phosphate + succinyl-CoA(5-) ⇌ CoA + succinate(2-) + ATP  (intracellular)
   Genes: MEALZ_3290 or MEALZ_3291

11. Succinate:CoA ligase (GDP-forming) (MNXR55927_i), EC 6.2.1.4
   H(+) + CoA + succinate(2-) + GTP ⇌ GDP(2-) + phosphate + succinyl-CoA(5-)  (intracellular)
   Genes: MEALZ_3290 or MEALZ_3291